HOT1A3_RAST_annotation_gapfill_model_SEED_model (wosnat/HOT1A3-model): Lipopolysaccharide biosynthesis
Organism: an organism or community that the file does not name
18 reactions and 15 genes.
The model file names no subsystems; reactions are grouped by the subsystem or pathway that their identifiers have in BiGG, VMH, KEGG or MetaCyc, so a group may be only a fragment of its pathway.

1. phosphoenolpyruvate D arabinose 5 phosphate C 1 carboxyvinyltransferase phosphate hydrolysing 2 carboxy 2 oxoethyl forming, EC 2.5.1.55, 4.1.2.16
   H2O + Phosphoenolpyruvate + D-Arabinose5-phosphate => Phosphate + 3-Deoxy-D-manno-octulosonate8-phosphate  (cytosol_0)
   Genes: ACZ81_RS07350

2. 3-Deoxy-D-manno-octulosonate-8-phosphate 8-phosphohydrolase, EC 3.1.3.45
   H2O + 3-Deoxy-D-manno-octulosonate8-phosphate => Phosphate + KDO  (cytosol_0)
   Genes: ACZ81_RS03750

3. CTP:3-deoxy-D-manno-octulosonate cytidylyltransferase, EC 2.7.7.38
   CTP + KDO => PPi + H+ + CMP-KDO  (cytosol_0)
   Genes: ACZ81_RS09705 or ACZ81_RS04855

4. CMP 3 deoxy D manno oct 2 ulosonate lipid IVA 3 deoxy D manno oct 2 ulosonate transferase, EC 2.4.99.12
   Lipid IV(A) + CMP-KDO => KDO-lipid IV(A) + CMP + H+  (cytosol_0)
   Genes: unknown gene

5. CMP 3 deoxy D manno oct 2 ulosonate KDO lipid IVA 3 deoxy D manno oct 2 ulosonate transferase, EC 2.4.99.13
   KDO-lipid IV(A) + CMP-KDO => H+ + kdo2-lipid iva + CMP  (cytosol_0)
   Genes: unknown gene

6. Endotoxin Synthesis (lauroyl transferase), EC 2.3.1.-, 2.3.1.241
   kdo2-lipid iva + Dodecanoyl-ACP => Lauroyl-KDO2-lipid IV(A) + ACP  (cytosol_0)
   Genes: ACZ81_RS13925

7. Endotoxin Synthesis (myristoyl transferase), EC 2.3.1.-
   Lauroyl-KDO2-lipid IV(A) + Myristoyl-ACP => ACP + kdo2-lipid a  (cytosol_0)
   Genes: unknown gene

8. 3 Hydroxytetradecanoly acyl carrier protein UDP N acetyl glucosamine 3 O 3 hydroxytetradecanoyltransferase, EC 2.3.1.129
   UDP-N-acetylglucosamine + H+ + HMA => UDP-3-O-(beta-hydroxymyristoyl)-N-acetylglucosamine + ACP  (cytosol_0)
   Genes: ACZ81_RS04885 or ACZ81_RS05120 or ACZ81_RS08570

9. UDP 3 O 3R 3 hydroxymyristoyl N acetylglucosamine amidohydrolase, EC 3.5.1.108
   H2O + UDP-3-O-(beta-hydroxymyristoyl)-N-acetylglucosamine <=> Acetate + UDP-3-O-(beta-hydroxymyristoyl)-D-glucosamine  (cytosol_0)
   Genes: ACZ81_RS14735

10. 3R 3 hydroxymyristoyl acyl carrier protein UDP 3 O 3R 3 hydroxymyristoyl alpha D glucosamine N acetyltransferase, EC 2.3.1.191
   UDP-3-O-(beta-hydroxymyristoyl)-D-glucosamine + HMA => UDP-2,3-bis(3-hydroxytetradecanoyl)glucosamine + ACP  (cytosol_0)
   Genes: ACZ81_RS13055

11. UDP 2 3 bis3 hydroxytetradecanoylglucosamine 2 3 bis 3 hydroxytetradecanoyl alpha D glucosaminyl 1 phosphate 2 3 bis3 hydroxytetradecanoyl glucosaminyltransferase, EC 2.4.1.182
   UDP-2,3-bis(3-hydroxytetradecanoyl)glucosamine + Lipid X <=> UDP + Lipid A disaccharide  (cytosol_0)
   Genes: ACZ81_RS04890

12. ATP 2 3 2 3 tetrakis3 hydroxytetradecanoyl D glucosaminyl beta D 1 6 glucosaminyl alpha phosphate 4 O phosphotransferase, EC 2.7.1.130
   ATP + Lipid A disaccharide => ADP + H+ + Lipid IV(A)  (cytosol_0)
   Genes: ACZ81_RS09695

13. UDP 2 3 bis3R 3 hydroxymyristoyl alpha D glucosamine 2 3 bis3R 3 hydroxymyristoyl beta D glucosaminyl 1 phosphate phosphohydrolase, EC 3.6.1.54
   H2O + UDP-2,3-bis(3-hydroxytetradecanoyl)glucosamine => 2 H+ + UMP + Lipid X  (cytosol_0)
   Genes: ACZ81_RS12180 or ACZ81_RS13300

14. D glycero beta D manno heptose 7 phosphate aldose ketose isomerase, EC 5.3.1.28
   Sedoheptulose7-phosphate => D-Glycero-D-manno-heptose7-phosphate  (cytosol_0)
   Genes: unknown gene

15. ATP D glycero beta D manno heptose 7 phosphate 1 phosphotransferase, EC 2.7.1.167
   ATP + D-Glycero-D-manno-heptose7-phosphate => H+ + D-Glycero-D-manno-heptose1-7-bisphosphate + ADP  (cytosol_0)
   Genes: unknown gene

16. D glycero beta D manno heptose 1 7 bisphosphate 7 phosphohydrolase, EC 3.1.3.82
   D-Glycero-D-manno-heptose1-7-bisphosphate + H2O => D-Glycero-D-manno-heptose1-phosphate + Phosphate  (cytosol_0)
   Genes: unknown gene

17. ATP D glycero beta D manno heptose 1 phosphate adenylyltransferase, EC 2.7.7.70
   ATP + D-Glycero-D-manno-heptose1-phosphate => PPi + ADP-D-glycero-D-manno-heptose  (cytosol_0)
   Genes: ACZ81_RS00970

18. ADP-D-glycero-D-manno-heptose 6-epimerase, EC 5.1.3.20
   ADP-D-glycero-D-manno-heptose => ADP-L-glycero-D-manno-heptose  (cytosol_0)
   Genes: unknown gene

Genes: ACZ81_RS09695, ACZ81_RS07350, ACZ81_RS03750, ACZ81_RS04890, ACZ81_RS00970, ACZ81_RS13055, ACZ81_RS14735, ACZ81_RS09705, ACZ81_RS04855, ACZ81_RS13925, ACZ81_RS04885, ACZ81_RS05120, ACZ81_RS08570, ACZ81_RS12180, ACZ81_RS13300